Styrene degradation - Burkholderia pseudomallei BPC006
KEGG pathway bpq00643
Organism: Burkholderia pseudomallei BPC006 (Prokaryotes > Bacteria > Betaproteobacteria > Burkholderia)
The steps and any description are KEGG's general ones. This genome's genes are matched to them by orthology.
Only part of this genome's gene assignments is listed here.
Class: Metabolism > Xenobiotics biodegradation and metabolism

## Reactions
Homogentisate => 4-Maleylacetoacetate. Homogentisate + Oxygen <=> 4-Maleylacetoacetate (R02519, EC 1.13.11.5). Catalysed by homogentisate 1,2-dioxygenase: BPC006_I3256.
4-Maleylacetoacetate <=> 4-Fumarylacetoacetate (R03181, EC 5.2.1.2). Catalysed by maleylacetoacetate isomerase: BPC006_I0566.
4-Fumarylacetoacetate => Fumarate + Acetoacetate. Acetoacetate + Fumarate <=> 4-Fumarylacetoacetate + H2O (R01364, EC 3.7.1.2). Catalysed by fumarylacetoacetase: BPC006_I3255.
Acrylamide => Acrylic acid. Acrylic acid + Ammonia <=> Acrylamide + H2O (R05551, EC 3.5.1.4). Catalysed by amidase: BPC006_I1312, BPC006_I3956, BPC006_II1267.
2-Phenylacetamide => Phenylacetic acid. 2-Phenylacetamide + H2O <=> Phenylacetic acid + Ammonia (R02540, EC 3.5.1.4). Catalysed by amidase: BPC006_I1312, BPC006_I3956, BPC006_II1267.
